One subsystem of AGORA 1.03 Clostridium bifermentans ATCC 19299, a genome-scale metabolic model of Clostridium bifermentans ATCC 19299: 10 reactions and 12 genes.

1. 3,4-Dihydroxy-2-butanone-4-phosphate synthase, EC 4.1.99.12
   D-ribulose 5-phosphate(2-) → 3,4-dihydroxy-2-butanone 4-phosphate + Formate + H+  (cytosol)
   Genes: g.208271.CDS.1582 and g.208271.CDS.1582

2. riboflavin synthase, EC 2.5.1.78, 2.5.1.9
   4-(1-D-Ribitylamino)-5-aminouracil + 3,4-dihydroxy-2-butanone 4-phosphate → 6,7-Dimethyl-8-(1-D-ribityl)lumazine + 2 H2O + phosphate  (cytosol)
   Genes: g.208271.CDS.1981

3. riboflavin synthase, EC 2.5.1.9
   2 6,7-Dimethyl-8-(1-D-ribityl)lumazine → 4-(1-D-Ribitylamino)-5-aminouracil + Riboflavin  (cytosol)
   Genes: g.208271.CDS.1615

4. flavin reductase (NAD), EC 1.5.1.36, 1.5.1.41
   H+ + NADH + Riboflavin → NAD+ + Reduced riboflavin  (cytosol)
   Genes: g.208271.CDS.54

5. Riboflavin Kinase, EC 2.7.1.26
   ATP + Riboflavin → ADP + FMN + H+  (cytosol)
   Genes: g.208271.CDS.646 and g.208271.CDS.646

6. FMN Adenylyltransferase, EC 2.7.7.2
   ATP + FMN + H+ → FAD + Diphosphate  (cytosol)
   Genes: g.208271.CDS.646 and g.208271.CDS.646

7. GTP cyclohydrolase II
   GTP + 3 H2O → 2,5-Diamino-6-hydroxy-4-(5-phosphoribosylamino)-pyrimidine + Formate + 2 H+ + Diphosphate  (cytosol)
   Genes: g.208271.CDS.1582

8. diaminohydroxyphosphoribosylaminopyrimidine deaminase
   2,5-Diamino-6-hydroxy-4-(5-phosphoribosylamino)-pyrimidine + H2O + H+ → 5-Amino-6-(5-phosphoribosylamino)uracil + Ammonium  (cytosol)
   Genes: (g.208271.CDS.1013 and g.208271.CDS.1013) or (g.208271.CDS.3361 or g.208271.CDS.2999)

9. 5-amino-6-(5-phosphoribosylamino)uracil reductase, EC 1.1.1.193
   5-Amino-6-(5-phosphoribosylamino)uracil + H+ + NADPH → 5-Amino-6-(5-phosphoribitylamino)uracil + NADP+  (cytosol)
   Genes: g.208271.CDS.1013 or g.208271.CDS.1013

10. GTP diphosphokinase, EC 2.7.6.5
   ATP + GTP → AMP + Guanosine 3-diphosphate 5-triphosphate + H+  (cytosol)
   Genes: (g.208271.CDS.1210 or g.208271.CDS.864) or (g.208271.CDS.522 or g.208271.CDS.2497)

Subsystem: Vitamin B2 metabolism